bin_45 (hariszaf/microbetag): Reactions with no subsystem
Organism: an organism or community that the file does not name
91 reactions and 98 genes.

reaction | equation | compartment | EC | gene rule | PMID
rxn13783_c0: DNA replication | => DNA replication | cytosol | - | (bin_45.peg.613 and bin_45.peg.904 and bin_45.peg.812 and bin_45.peg.320 and bin_45.peg.758 and bin_45.peg.729 and bin_45.peg.757 and bin_45.peg.902 and bin_45.peg.420 and bin_45.peg.495) or bin_45.peg.847 | -
bio1: biomass | 0.00280616 Calomide + 0.00280616 Fe2+ + 0.00280616 Riboflavin + 0.00280616 Siroheme + 0.00280616 FMN + 0.00280616 Spermidine + 0.0311453 phosphatidylethanolamine dioctadecanoyl + 0.0311453 Phosphatidylglycerol dioctadecanoyl + 0.00280616 Sulfate + 0.00280616 Mn2+ + 0.00280616 Zn2+ + 0.00280616 Pyridoxal phosphate + 0.00280616 BIOT + 0.246697 L-Arginine + 0.00280616 Co2+ + 0.0250106 core oligosaccharide lipid A + 0.241799 L-Isoleucine + 0.00280616 5-Methyltetrahydrofolate + 0.00280616 Ca2+ + 0.00280616 Putrescine + 0.0311453 Stearoylcardiolipin (B. subtilis) + 0.00280616 Cl- + 0.352233 L-Valine + 0.0472019 L-Tryptophan + 0.00280616 TPP + 0.00280616 FAD + 0.285438 L-Lysine + 0.00280616 Tetrahydrofolate + 0.00280616 Ubiquinone-8 + 0.00280616 Heme + 0.0250106 Peptidoglycan polymer (n subunits) + 0.00280616 Menaquinone 8 + 0.00280616 NAD + 40.1102 ATP + 0.219088 L-Glutamate + 0.0908319 UTP + 0.00280616 CoA + 0.427934 L-Alanine + DNA replication + 0.211073 L-Threonine + 0.00280616 10-Formyltetrahydrofolate + 0.00280616 ACP + 0.00280616 S-Adenosyl-L-methionine + 0.0157642 TTP + Protein biosynthesis + 0.135407 GTP + 0.375389 L-Leucine + 0.00280616 GSH + 0.00280616 Cu2+ + 0.200831 L-Aspartate + 0.184355 L-Proline + 0.0841036 CTP + 0.00280616 2-Demethylmenaquinone 8 + 0.219088 L-Glutamine + 0.00280616 NADP + 0.50987 Glycine + 0.154519 L-Phenylalanine + RNA transcription + 0.0162769 dCTP + 0.200831 L-Asparagine + 0.127801 L-Methionine + 0.00280616 UDP-N-acetylglucosamine + 0.0157642 dATP + 0.0250106 Bactoprenyl diphosphate + 0.120677 L-Tyrosine + 0.0162769 dGTP + 0.00280616 fe3 + 0.0761465 L-Cysteine + 0.0792636 L-Histidine + 35.5403 H2O + 0.179456 L-Serine + 0.00280616 K+ + 0.00280616 Mg => 0.00280616 apo-ACP + Biomass + 0.00280616 Dimethylbenzimidazole + 0.00280616 Cobinamide + 40 ADP + 40 H+ + 0.4846 PPi + 39.9972 Phosphate + 0.0250106 Peptidoglycan polymer (n-1 subunits) | cytosol | - | - | -
rxn10195_c0: Teichoic acid (glucose substituted) export | Prenol-45n teichoic acid-glucose substituted + Peptidoglycan polymer (n-1 subunits) <=> glycerol teichoic acid (n=45), linked, glucose substituted + H+ + Undecaprenylphosphate | cytosol | 3.6.3.40 | bin_45.peg.913 | -
rxn10194_c0: Teichoic acid (unsubstituted) export | Prenol-45n teichoic acid + Peptidoglycan polymer (n-1 subunits) <=> glycerol teichoic acid (n=45), linked, unsubstituted + H+ + Undecaprenylphosphate | cytosol | 3.6.3.40 | bin_45.peg.913 | -
rxn10196_c0: Teichoic acid (D-alanine substituted) export | Prenol-45n teichoic acid-alanine substituted + Peptidoglycan polymer (n-1 subunits) <=> glycerol teichoic acid (n=45), linked, D-ala substituted + H+ + Undecaprenylphosphate | cytosol | 3.6.3.40 | bin_45.peg.913 | -
rxn10199_c0: Peptidoglycan subunit synthesis | Undecaprenyl-diphospho-N-acetylmuramoyl--N-acetylglucosamine-L-ala-D-glu-meso-2-6-diaminopimeloyl-D-ala-D-ala + Peptidoglycan polymer (n-1 subunits) <=> Bactoprenyl diphosphate + Peptidoglycan polymer (n subunits) | cytosol | - | bin_45.peg.333 | -
rxn12637_c0: aminopeptidase | H2O + gly-asp-L <=> Glycine + L-Aspartate | cytosol | 3.4.13.18 | bin_45.peg.721 | -
rxn12846_c0: Gly-Phe aminopeptidase | Gly-Phe + H2O <=> L-Phenylalanine + Glycine | cytosol | 3.4.11.2 | bin_45.peg.721 | -
rxn12641_c0: aminopeptidase | H2O + L-alanylglycine <=> L-Alanine + Glycine | cytosol | 3.4.13.18 | bin_45.peg.721 | -
rxn12847_c0: Gly-Try aminopeptidase | Gly-Tyr + H2O <=> L-Tyrosine + Glycine | cytosol | 3.4.11.2 | bin_45.peg.721 | -
rxn12646_c0: aminopeptidase | Gly-Gln + H2O <=> L-Glutamine + Glycine | cytosol | 3.4.13.18 | bin_45.peg.721 | -
rxn12844_c0: Gly-Cys aminopeptidase | Gly-Cys + H2O <=> L-Cysteine + Glycine | cytosol | 3.4.11.2 | bin_45.peg.721 | -
rxn12634_c0: methionyl aminopeptidase | gly-glu-L + H2O <=> L-Glutamate + Glycine | cytosol | - | bin_45.peg.721 | -
rxn12640_c0: methionyl aminopeptidase | H2O + ala-L-glu-L <=> L-Glutamate + L-Alanine | cytosol | - | bin_45.peg.721 | -
rxn12644_c0: methionyl aminopeptidase | H2O + ala-L-Thr-L <=> L-Threonine + L-Alanine | cytosol | - | bin_45.peg.721 | -
rxn12639_c0: aminopeptidase | Ala-Gln + H2O <=> L-Alanine + L-Glutamine | cytosol | 3.4.13.18 | bin_45.peg.721 | -
rxn12633_c0: aminopeptidase | H2O + ala-L-asp-L <=> L-Alanine + L-Aspartate | cytosol | 3.4.13.18 | bin_45.peg.721 | -
rxn12642_c0: aminopeptidase | Ala-His + H2O <=> L-Histidine + L-Alanine | cytosol | 3.4.13.18 | bin_45.peg.721 | -
rxn12636_c0: methionyl aminopeptidase | met-L-ala-L + H2O + H+ <=> L-Alanine + L-Methionine | cytosol | - | bin_45.peg.721 | -
rxn11251_c0: UDP-N-acetylmuramate-alanine ligase | ATP + L-Alanine + UDP-MurNAc => H2O + ADP + Phosphate + UDP-N-acetylmuramoyl-L-alanine | cytosol | - | - | -
rxn12635_c0: aminopeptidase | H2O + Gly-Met <=> Glycine + L-Methionine | cytosol | 3.4.13.18 | bin_45.peg.721 | -
rxn12845_c0: Gly-Leu aminopeptidase | Gly-Leu + H2O <=> Glycine + L-Leucine | cytosol | 3.4.11.2 | bin_45.peg.721 | -
rxn12645_c0: methionyl aminopeptidase | H2O + gly-asn-L <=> L-Asparagine + Glycine | cytosol | - | bin_45.peg.721 | -
rxn08971_c0: NADH dehydrogenase (menaquinone-8 & 0 protons) | NADH + Menaquinone 8 + H+ => NAD + Menaquinol 8 | cytosol | 1.6.5.3 | bin_45.peg.518 | -
rxn08336_c0: dihydroorotic acid (menaquinone-8) | S-Dihydroorotate + Menaquinone 8 => Orotate + Menaquinol 8 | cytosol | 1.3.3.1 | bin_45.peg.445 | -
rxn00460_c0: UTP:pyruvate 2-O-phosphotransferase | UTP + Pyruvate => UDP + Phosphoenolpyruvate + H+ | cytosol | 2.7.1.40 | bin_45.peg.193 | -
rxn03264_c0: ATP:L-selenomethione S-adenosyltransferase | Selenomethionine + H2O + ATP => Se-Adenosylselenomethionine + Phosphate + PPi + H+ | cytosol | 2.5.1.6 | bin_45.peg.6 | -
rxn12638_c0: methionyl aminopeptidase | gly-pro-L + H2O => L-Proline + Glycine | cytosol | - | bin_45.peg.721 | -
rxn13784_c0: RNA transcription | => RNA transcription | cytosol | - | (bin_45.peg.370 or bin_45.peg.371) and bin_45.peg.275 and bin_45.peg.846 and bin_45.peg.414 and (bin_45.peg.370 or bin_45.peg.371) and bin_45.peg.328 | -
rxn08893_c0: murein D,D-carboxypeptidase (murein5p4p) (periplasm) | two linked disacharide pentapeptide and tetrapeptide murein units (uncrosslinked, middle of chain) + H2O <=> D-Alanine + two linked disacharide tetrapeptide murein units (uncrosslinked, middle of chain) | cytosol | 3.4.16.4 | bin_45.peg.384 or bin_45.peg.929 | -
rxn09359_c0: UDP-N-acetylmuramoyl-L-alanyl-D-gamma-glutamyl-meso-2,6-diaminopimelate-D-alanine L,D-carboxypeptidase | UDP-N-acetylmuramoyl-L-alanyl-D-gamma-glutamyl-meso-2,6-diaminopimelate-D-alanine + H2O <=> UDP-N-acetylmuramoyl-L-alanyl-D-gamma-glutamyl-meso-2-6-diaminopimelate + D-Alanine | cytosol | - | bin_45.peg.245 | -
rxn08890_c0: murein D,D-carboxypeptidase (murein5px4p) (periplasm) | two disacharide linked murein units, pentapeptide crosslinked tetrapeptide (A2pm->D-ala) (middle of chain) + H2O <=> D-Alanine + two disacharide linked murein units, tetrapeptide corsslinked tetrapeptide (A2pm->D-ala) (middle of chain) | cytosol | 3.4.16.4 | bin_45.peg.384 or bin_45.peg.929 | -
rxn08895_c0: murein D,D-endopeptidase (murein4px4p) (periplasm) | two disacharide linked murein units, tetrapeptide corsslinked tetrapeptide (A2pm->D-ala) (middle of chain) + H2O <=> two linked disacharide tetrapeptide murein units (uncrosslinked, middle of chain) | cytosol | - | bin_45.peg.384 or bin_45.peg.929 | -
rxn12643_c0: aminopeptidase | Ala-Leu + H2O => L-Leucine + L-Alanine | cytosol | 3.4.13.18 | bin_45.peg.721 | -
rxn00411_c0: CTP:pyruvate 2-O-phosphotransferase | CTP + Pyruvate => CDP + Phosphoenolpyruvate + H+ | cytosol | 2.7.1.40 | bin_45.peg.193 | -
rxn13782_c0: Protein biosynthesis | => Protein biosynthesis | cytosol | - | bin_45.peg.116 or bin_45.peg.224 or bin_45.peg.468 or bin_45.peg.487 or (bin_45.peg.367 and bin_45.peg.681 and bin_45.peg.202 and bin_45.peg.811 and bin_45.peg.501 and bin_45.peg.486 and bin_45.peg.390 and bin_45.peg.658 and bin_45.peg.404 and bin_45.peg.690 and bin_45.peg.400 and bin_45.peg.768 and bin_45.peg.778 and bin_45.peg.411 and bin_45.peg.417 and bin_45.peg.41 and bin_45.peg.394 and bin_45.peg.767 and bin_45.peg.391 and bin_45.peg.385 and bin_45.peg.314 and bin_45.peg.416 and bin_45.peg.387 and bin_45.peg.875 and bin_45.peg.334 and bin_45.peg.854 and bin_45.peg.397 and bin_45.peg.316 and bin_45.peg.905 and bin_45.peg.268 and bin_45.peg.313 and bin_45.peg.399 and bin_45.peg.711 and bin_45.peg.406 and bin_45.peg.324 and bin_45.peg.388 and bin_45.peg.270 and bin_45.peg.426 and bin_45.peg.210 and bin_45.peg.393 and bin_45.peg.733 and bin_45.peg.838 and bin_45.peg.396 and bin_45.peg.277 and bin_45.peg.474 and bin_45.peg.403 and bin_45.peg.401 and bin_45.peg.813 and bin_45.peg.410 and bin_45.peg.374 and bin_45.peg.294 and bin_45.peg.833 and bin_45.peg.405 and bin_45.peg.415 and bin_45.peg.413 and bin_45.peg.693 and bin_45.peg.771 and bin_45.peg.373 and bin_45.peg.293 and bin_45.peg.412 and bin_45.peg.674) | -
rxn08089_c0: 1-octadec-7-enoyl-sn-glycerol 3-phosphate O-acyltransferase (n-C18:1) | Octadecenoyl-ACP + 1-octadec-11-enoyl-sn-glycerol 3-phosphate + H+ => 1,2-dioctadec-11-enoyl-sn-glycerol 3-phosphate + ACP | cytosol | 2.3.1.51 | bin_45.peg.566 | -
rxn08020_c0: laurate-[acyl-carrier-protein] ligase | ATP + ddca + ACP => Dodecanoyl-ACP + PPi + AMP + H+ | cytosol | 6.2.1.20 | - | -
rxn08014_c0: myristate-[acyl-carrier-protein] ligase | ATP + Myristic acid + ACP => PPi + AMP + H+ + Myristoyl-ACP | cytosol | 6.2.1.20 | - | -
rxn08084_c0: 1-tetradecanoyl-sn-glycerol 3-phosphate O-acyltransferase (n-C14:0) | Myristoyl-ACP + 1-tetradecanoyl-sn-glycerol 3-phosphate + H+ => ACP + 1,2-ditetradecanoyl-sn-glycerol 3-phosphate | cytosol | 2.3.1.51 | bin_45.peg.566 | -
rxn13850_c0: Myristoyl-[acyl-carrier protein] synthase | NAD + Myristoyl-ACP => Tetradecenoyl-ACP + NADH + 2 H+ | cytosol | - | - | -
rxn13846_c0: (3R)-3-Hydroxypalmitoyl-[acyl-carrier-protein] hydro-lyase | H2O + Tetradecenoyl-ACP => HMA | cytosol | - | - | -
rxn00559_c0: D-mannose-6-phosphate aldose-ketose-isomerase | D-mannose-6-phosphate <=> D-fructose-6-phosphate | cytosol | 5.3.1.8 | bin_45.peg.923 | -
rxn00558_c0: D-glucose-6-phosphate aldose-ketose-isomerase | D-glucose-6-phosphate <=> D-fructose-6-phosphate | cytosol | 5.3.1.9 | bin_45.peg.868 | -
rxn08655_c0: Glycolate oxidase | Glycolate + Ubiquinone-8 <=> Glyoxalate + Ubiquinol-8 | cytosol | - | bin_45.peg.470 | -
rxn23589_c0: RXN-13329 | NH3 + Glyoxalate => Iminoglycine + H2O | cytosol | - | - | -
rxn08656_c0: Glycolate oxidase | Glycolate + Menaquinone 8 => Glyoxalate + Menaquinol 8 | cytosol | - | bin_45.peg.470 | -
rxn08898_c0: murein D,D-endopeptidase (murein4px4px4p) (periplasm) | three disacharide linked murein units (tetrapeptide crosslinked tetrapeptide (A2pm->D-ala) & tetrapeptide corsslinked tetrapeptide (A2pm->D-ala)) (middle of chain) + H2O <=> three disacharide linked murein units (tetrapeptide crosslinked tetrapeptide (A2pm->D-ala), one uncrosslinked tetrapaptide) (middle of chain) | cytosol | - | bin_45.peg.384 or bin_45.peg.929 | -
rxn10052_c0: adenylate kinase (Inorganic triphosphate) | Triphosphate + AMP <=> ADP + PPi | cytosol | - | bin_45.peg.722 | -
rxn09296_c0: hydrogen peroxide reductase (thioredoxin) | H2O2 + trdrd => 2 H2O + trdox | cytosol | 1.11.1.- | bin_45.peg.115 | -
rxn04132_c0: rxn04132 | 5-Hydroxyisourate + H2O => CO2 + H+ + (R)-Allantoin | cytosol | - | - | -
rxn04133_c0: rxn04133 | H2O + 5-Hydroxyisourate => Allantoin + CO2 + H+ | cytosol | - | - | -
rxn08502_e0: enterobactin Fe(III) binding (spontaneous) | Enterobactin + fe3 => Fe-enterochlin | extracellular space | - | - | -
rxn12008_c0: rxn12008 | all-trans-Heptaprenyl diphosphate + Isopentenyldiphosphate => Farnesylfarnesylgeraniol + PPi + H+ | cytosol | 2.5.1.- | - | -
rxn02898_c0: O-Succinylbenzoyl-CoA 1,4-dihydroxy-2-naphthoate-lyase | Succinylbenzoyl-CoA => CoA + 1-4-Dihydroxy-2-naphthoate | cytosol | 4.1.3.36 | - | -
rxn05938_c0: pyruvate ferredoxin oxidoreductase | Oxidizedferredoxin + CoA + Pyruvate => Reducedferredoxin + CO2 + Acetyl-CoA + H+ | cytosol | 1.2.7.1 | - | -
rxn08708_c0: LPS heptose kinase I (LPS core synthesis) | heptosyl-heptosyl-kdo2-lipidA + ATP => phospho-heptosyl-heptosyl-kdo2-lipidA + ADP + 4 H+ | cytosol | - | - | -
rxn08712_c0: heptosyltransferase III (LPS core synthesis) | ADP-L-glycero-D-manno-heptose + phospho-heptosyl-heptosyl-kdo2-lipidA => ADP + heptosyl-phospho-heptosyl-heptosyl-kdo2-lipidA | cytosol | - | - | -
rxn08709_c0: LPS heptose kinase II (LPS core synthesis) | heptosyl-phospho-heptosyl-heptosyl-kdo2-lipidA + ATP => phospho-heptosyl-phospho-heptosyl-heptosyl-kdo2-lipidA + ADP + H+ | cytosol | - | - | -
rxn08954_c0: 3-deoxy-D-manno-octulosonic acid transferase III (LPS core biosynthesis) | CMP-KDO + phospho-heptosyl-phospho-heptosyl-heptosyl-kdo2-lipidA => CMP + H+ + kdo-phospho-heptosyl-phospho-heptosyl-heptosyl-kdo2-lipidA | cytosol | - | - | -
rxn09225_c0: rhamnosyltransferase I (LPS core biosynthesis) | dTDP-rhamnose + kdo-phospho-heptosyl-phospho-heptosyl-heptosyl-kdo2-lipidA + 4 H+ => inner core oligosaccharide lipid A + dTDP | cytosol | - | - | -
rxn08618_c0: glucosyltransferase I (LPS core synthesis) | UDP-glucose + inner core oligosaccharide lipid A => UDP + 4 H+ + glucosyl-inner core oligosaccharide lipid A | cytosol | - | - | -
rxn08583_c0: galactosyltransferase I (LPS core synthesis) | UDP-glucose + glucosyl-inner core oligosaccharide lipid A => galactosyl-glucosyl-inner core oligosaccharide lipid A + UDP | cytosol | - | - | -
rxn08619_c0: glucosyltransferase II (LPS core synthesis) | UDP-glucose + galactosyl-glucosyl-inner core oligosaccharide lipid A => UDP + glucosyl-galactosyl-glucosyl-inner core oligosaccharide lipid A | cytosol | - | - | -
rxn08620_c0: glucosyltransferase III (LPS core synthesis) | glucosyl-galactosyl-glucosyl-inner core oligosaccharide lipid A + UDP-glucose => UDP + glucosyl-glucosyl-galactosyl-glucosyl-inner core oligosaccharide lipid A | cytosol | - | - | -
rxn08713_c0: heptosyltransferase IV (LPS core synthesis) | glucosyl-glucosyl-galactosyl-glucosyl-inner core oligosaccharide lipid A + ADP-L-glycero-D-manno-heptose => ADP + core oligosaccharide lipid A | cytosol | - | - | -
rxn00058_c0: Ferrocytochrome-c:oxygen oxidoreductase | 4 Cytochrome c2+ + O2 + 4 H+ => 4 Cytochrome c3+ + 2 H2O | cytosol | 1.7.2.1, 1.9.3.1 | - | -
rxn12868_c0: Biotin synthase | H2S + Dethiobiotin + H2O + ATP + 2 NAD => 2 NADH + PPi + AMP + 3 H+ + BIOT | cytosol | - | - | -
rxn08299_c0: diacylglycerol kinase (n-C18:0) | 1,2-Diacyl-sn-glycerol dioctadecanoyl + ATP => ADP + 1,2-dioctadecanoyl-sn-glycerol 3-phosphate | cytosol | 2.7.1.107 | - | -
rxn08311_c0: CDP-diacylglycerol synthetase (n-C18:0) | 1,2-dioctadecanoyl-sn-glycerol 3-phosphate + CTP => CDP-1,2-dioctadecanoylglycerol + PPi + H+ | cytosol | 2.7.7.41 | - | -
rxn09210_c0: Phosphatidylserine syntase (n-C18:0) | L-Serine + CDP-1,2-dioctadecanoylglycerol => CMP + 2 H+ + phosphatidylserine dioctadecanoyl | cytosol | 2.7.8.8 | - | -
rxn09202_c0: Phosphatidylserine decarboxylase (n-C18:0) | phosphatidylserine dioctadecanoyl + 2 H+ => CO2 + phosphatidylethanolamine dioctadecanoyl | cytosol | 4.1.1.65 | - | -
rxn09113_c0: Phosphatidylglycerol synthase (n-C18:0) | Glycerol-3-phosphate + CDP-1,2-dioctadecanoylglycerol => CMP + Phosphatidylglycerophosphate dioctadecanoyl | cytosol | 2.7.8.5 | - | -
rxn09106_c0: phosphatidylglycerol phosphate phosphatase (n-C18:0) | Phosphatidylglycerophosphate dioctadecanoyl + H2O => Phosphate + H+ + Phosphatidylglycerol dioctadecanoyl | cytosol | 3.1.3.27 | - | -
rxn10336_c0: stearoyl-cardiolipin synthase | 2 Phosphatidylglycerol dioctadecanoyl => Glycerol + Stearoylcardiolipin (B. subtilis) | cytosol | - | - | -
rxn08231_c0: cardiolipin synthase (periplasmic, n-C18:0) | Glycerol + cardiolipin tetraoctadecanoyl => 2 Phosphatidylglycerol dioctadecanoyl | cytosol | - | - | -
rxn08224_c0: cardiolipin hydrolase (periplasm, n-C18:0) | 1,2-dioctadecanoyl-sn-glycerol 3-phosphate + Phosphatidylglycerol dioctadecanoyl => cardiolipin tetraoctadecanoyl + H2O | cytosol | - | - | -
rxn00137_c0: Adenosine 3',5'-bisphosphate 3'-phosphohydrolase | Adenosine 3-5-bisphosphate + H2O => Phosphate + AMP | cytosol | 3.1.3.7 | - | -
rxn02185_c0: 2-Acetolactate pyruvate-lyase (carboxylating) | Pyruvate + 2-Hydroxyethyl-ThPP => ALCTT + TPP | cytosol | 2.2.1.6 | - | -
rxn00023_c0: Thiosulfate:ferricytochrome-c oxidoreductase | 2 H+ + 2 Cytochrome c2+ + Tetrathionate => 2 H2S2O3 + 2 Cytochrome c3+ | cytosol | 1.8.2.2 | - | -
rxn11274_c0: pyruvate carboxylase | H2O + ATP + CO2 + Pyruvate => ADP + Phosphate + Oxaloacetate + 2 H+ | cytosol | - | - | -
rxn08976_c0: quinone reductase | 2-Demethylmenaquinone 8 + NADH + H+ => 2-Demethylmenaquinol 8 + NAD | cytosol | 1.6.5.2, 1.6.5.3 | bin_45.peg.518 | -
rxn08528_c0: fumarate reductase | Fumarate + 2-Demethylmenaquinol 8 => Succinate + 2-Demethylmenaquinone 8 | cytosol | 1.3.99.1 | - | -
rxn08657_c0: Glycolate oxidase | Glycolate + 2-Demethylmenaquinone 8 => Glyoxalate + 2-Demethylmenaquinol 8 | cytosol | - | bin_45.peg.470 | -
rxn08941_c0: Maltodextrin phosphorylase (maltopentaose) | Glucose-1-phosphate + Maltotetraose => Maltopentaose + Phosphate | cytosol | - | - | -
rxn10348_c0: alpha-amylase | Maltopentaose => Amylose | cytosol | - | - | -
rxn09399_c0: 1,4-alpha-glucan branching enzyme | Amylose => Glycogen | cytosol | 2.4.1.18 | - | -
rxn10533_c0: glucan 1,4-alpha-glucosidase | H2O + Glycogen => D-Glucose + glycogen(n-1) | cytosol | - | - | -
rxn08933_c0: Maltodextrin glucosidase (maltotetraose) | D-Glucose + Amylotriose => H2O + Maltotetraose | cytosol | - | - | -
rxn05740_c0: 1,4-alpha-glucan-branching enzyme | Phosphate + Glycogen => Glucose-1-phosphate + glycogen(n-1) | cytosol | - | - | -
rxn00703_c0: alpha-D-Glucose-1-phosphate:alpha-D-glucose-1-phosphate 4-alpha-D-glucosyltransferase (dephosphorylating) | H2O + 2 Glucose-1-phosphate => 2 Phosphate + Maltose | cytosol | 2.4.1.139 | - | -

Genes: bin_45.peg.613, bin_45.peg.904, bin_45.peg.812, bin_45.peg.320, bin_45.peg.758, bin_45.peg.729, bin_45.peg.757, bin_45.peg.902, bin_45.peg.420, bin_45.peg.495, bin_45.peg.847, bin_45.peg.721, bin_45.peg.566, bin_45.peg.384, bin_45.peg.929, bin_45.peg.518, bin_45.peg.445, bin_45.peg.193, bin_45.peg.6, bin_45.peg.370, bin_45.peg.371, bin_45.peg.275, bin_45.peg.846, bin_45.peg.414, bin_45.peg.328, bin_45.peg.245, bin_45.peg.913, bin_45.peg.116, bin_45.peg.224, bin_45.peg.468, bin_45.peg.487, bin_45.peg.367, bin_45.peg.681, bin_45.peg.202, bin_45.peg.811, bin_45.peg.501, bin_45.peg.486, bin_45.peg.390, bin_45.peg.658, bin_45.peg.404, bin_45.peg.690, bin_45.peg.400, bin_45.peg.768, bin_45.peg.778, bin_45.peg.411, bin_45.peg.417, bin_45.peg.41, bin_45.peg.394, bin_45.peg.767, bin_45.peg.391, bin_45.peg.385, bin_45.peg.314, bin_45.peg.416, bin_45.peg.387, bin_45.peg.875, bin_45.peg.334, bin_45.peg.854, bin_45.peg.397, bin_45.peg.316, bin_45.peg.905, bin_45.peg.268, bin_45.peg.313, bin_45.peg.399, bin_45.peg.711, bin_45.peg.406, bin_45.peg.324, bin_45.peg.388, bin_45.peg.270, bin_45.peg.426, bin_45.peg.210, bin_45.peg.393, bin_45.peg.733, bin_45.peg.838, bin_45.peg.396, bin_45.peg.277, bin_45.peg.474, bin_45.peg.403, bin_45.peg.401, bin_45.peg.813, bin_45.peg.410, bin_45.peg.374, bin_45.peg.294, bin_45.peg.833, bin_45.peg.405, bin_45.peg.415, bin_45.peg.413, bin_45.peg.693, bin_45.peg.771, bin_45.peg.373, bin_45.peg.293, bin_45.peg.412, bin_45.peg.674, bin_45.peg.923, bin_45.peg.470, bin_45.peg.868, bin_45.peg.333, bin_45.peg.722, bin_45.peg.115